One subsystem of bin1 (pavan-kumar-s/community_modelling), a genome-scale metabolic model of an organism or community that the file does not name: 4 reactions and 3 genes.

reaction | equation | compartment | EC | gene rule | PMID
ATP:sulfate adenylyltransferase | ATP + Sulfate <-> PPi + APS | cytosol | 2.7.7.4 | NODE_2_174685_173261 and NODE_2_175603_174698 | -
ATP:adenylylsulfate 3'-phosphotransferase | ATP + APS -> H+ + ADP + 3-phosphoadenylylsulfate | cytosol | 2.7.1.25 | NODE_2_173258_172656 | -
ATP:selenate adenylyltransferase | ATP + Selenate -> PPi + H+ + Adenylylselenate | cytosol | 2.7.7.4 | NODE_2_174685_173261 and NODE_2_175603_174698 | -
ATP:adenylylsulfate 3'-phosphotransferase | ATP + Adenylylselenate -> H+ + ADP + 3'-Phosphoadenylylselenate | cytosol | 2.7.1.25 | NODE_2_173258_172656 | -

Genes: NODE_2_173258_172656, NODE_2_174685_173261, NODE_2_175603_174698

Subsystem: sulfate activation for sulfonation